Generic genome-scale metabolic model of Homo sapiens (saracardoso/Metabolic_Models): Arachidonic acid metabolism
Organism: Homo sapiens
137 reactions and 108 genes.

1. HMR_0931, EC 1.14.14.1
   arachidonate + H+ + NADPH + O2 -> 7-HETE + H2O + NADP+  (cytosol)
   Genes: CYP3A43 or CYP2D6 or CYP3A5 or CYP2C18 or CYP2E1 or CYP2J2 or CYP19A1 or CYP1B1 or CYP2C9 or CYP2C8 or CYP1A1 or CYP1A2 or CYP4B1 or CYP2U1 or CYP3A4 or CYP3A7 or CYP2C19 or CYP2S1 or CYP4F11 or CYP4Z1 or CYP4F12 or CYP4X1 or CYP4F8 or CYP2B6 or CYP2F1 or CYP2A13 or CYP2A7 or CYP2A6 or CYP3A7-CYP3A51P

2. HMR_0932, EC 1.14.14.1
   arachidonate + H+ + NADPH + O2 -> 8-HETE + H2O + NADP+  (cytosol)
   Genes: CYP3A43 or CYP2D6 or CYP3A5 or CYP2C18 or CYP2E1 or CYP2J2 or CYP19A1 or CYP1B1 or CYP2C9 or CYP2C8 or CYP1A1 or CYP1A2 or CYP4B1 or CYP2U1 or CYP3A4 or CYP3A7 or CYP2C19 or CYP2S1 or CYP4F11 or CYP4Z1 or CYP4F12 or CYP4X1 or CYP4F8 or CYP2B6 or CYP2F1 or CYP2A13 or CYP2A7 or CYP2A6 or CYP3A7-CYP3A51P

3. HMR_0933, EC 1.14.14.1
   arachidonate + H+ + NADPH + O2 -> 9-HETE + H2O + NADP+  (cytosol)
   Genes: CYP3A43 or CYP2D6 or CYP3A5 or CYP2C18 or CYP2E1 or CYP2J2 or CYP19A1 or CYP1B1 or CYP2C9 or CYP2C8 or CYP1A1 or CYP1A2 or CYP4B1 or CYP2U1 or CYP3A4 or CYP3A7 or CYP2C19 or CYP2S1 or CYP4F11 or CYP4Z1 or CYP4F12 or CYP4X1 or CYP4F8 or CYP2B6 or CYP2F1 or CYP2A13 or CYP2A7 or CYP2A6 or CYP3A7-CYP3A51P

4. HMR_0934, EC 1.14.14.1
   arachidonate + H+ + NADPH + O2 -> 10-HETE + H2O + NADP+  (cytosol)
   Genes: CYP3A43 or CYP2D6 or CYP3A5 or CYP2C18 or CYP2E1 or CYP2J2 or CYP19A1 or CYP1B1 or CYP2C9 or CYP2C8 or CYP1A1 or CYP1A2 or CYP4B1 or CYP2U1 or CYP3A4 or CYP3A7 or CYP2C19 or CYP2S1 or CYP4F11 or CYP4Z1 or CYP4F12 or CYP4X1 or CYP4F8 or CYP2B6 or CYP2F1 or CYP2A13 or CYP2A7 or CYP2A6 or CYP3A7-CYP3A51P

5. HMR_0935, EC 1.14.14.1
   arachidonate + H+ + NADPH + O2 -> 11-HETE + H2O + NADP+  (cytosol)
   Genes: CYP3A43 or CYP2D6 or CYP3A5 or CYP2C18 or CYP2E1 or CYP2J2 or CYP19A1 or CYP1B1 or CYP2C9 or CYP2C8 or CYP1A1 or CYP1A2 or CYP4B1 or CYP2U1 or CYP3A4 or CYP3A7 or CYP2C19 or CYP2S1 or CYP4F11 or CYP4Z1 or CYP4F12 or CYP4X1 or CYP4F8 or CYP2B6 or CYP2F1 or CYP2A13 or CYP2A7 or CYP2A6 or CYP3A7-CYP3A51P

6. HMR_0936, EC 1.14.14.1
   arachidonate + H+ + NADPH + O2 -> 13-HETE + H2O + NADP+  (cytosol)
   Genes: CYP3A43 or CYP2D6 or CYP3A5 or CYP2C18 or CYP2E1 or CYP2J2 or CYP19A1 or CYP1B1 or CYP2C9 or CYP2C8 or CYP1A1 or CYP1A2 or CYP4B1 or CYP2U1 or CYP3A4 or CYP3A7 or CYP2C19 or CYP2S1 or CYP4F11 or CYP4Z1 or CYP4F12 or CYP4X1 or CYP4F8 or CYP2B6 or CYP2F1 or CYP2A13 or CYP2A7 or CYP2A6 or CYP3A7-CYP3A51P

7. HMR_0937, EC 1.14.14.1
   arachidonate + H+ + NADPH + O2 -> 16(R)-HETE + H2O + NADP+  (cytosol)
   Genes: CYP3A43 or CYP2D6 or CYP3A5 or CYP2C18 or CYP2E1 or CYP2J2 or CYP19A1 or CYP1B1 or CYP2C9 or CYP2C8 or CYP1A1 or CYP1A2 or CYP4B1 or CYP2U1 or CYP3A4 or CYP3A7 or CYP2C19 or CYP2S1 or CYP4F11 or CYP4Z1 or CYP4F12 or CYP4X1 or CYP4F8 or CYP2B6 or CYP2F1 or CYP2A13 or CYP2A7 or CYP2A6
   KEGG R07054; MetaNetX MNXR110764

8. HMR_0938, EC 1.14.14.1
   arachidonate + H+ + NADPH + O2 -> 17-HETE + H2O + NADP+  (cytosol)
   Genes: CYP3A43 or CYP2D6 or CYP3A5 or CYP2C18 or CYP2E1 or CYP2J2 or CYP19A1 or CYP1B1 or CYP2C9 or CYP2C8 or CYP1A1 or CYP1A2 or CYP4B1 or CYP2U1 or CYP3A4 or CYP3A7 or CYP2C19 or CYP2S1 or CYP4F11 or CYP4Z1 or CYP4F12 or CYP4X1 or CYP4F8 or CYP2B6 or CYP2F1 or CYP2A13 or CYP2A7 or CYP2A6 or CYP3A7-CYP3A51P

9. HMR_0939, EC 1.14.14.1
   arachidonate + H+ + NADPH + O2 -> 18-HETE + H2O + NADP+  (cytosol)
   Genes: CYP3A43 or CYP2D6 or CYP3A5 or CYP2C18 or CYP2E1 or CYP2J2 or CYP19A1 or CYP1B1 or CYP2C9 or CYP2C8 or CYP1A1 or CYP1A2 or CYP4B1 or CYP2U1 or CYP3A4 or CYP3A7 or CYP2C19 or CYP2S1 or CYP4F11 or CYP4Z1 or CYP4F12 or CYP4X1 or CYP4F8 or CYP2B6 or CYP2F1 or CYP2A13 or CYP2A7 or CYP2A6 or CYP3A7-CYP3A51P

10. HMR_0940, EC 1.14.14.1
   arachidonate + H+ + NADPH + O2 -> 19(S)-HETE + H2O + NADP+  (cytosol)
   Genes: CYP3A43 or CYP2D6 or CYP3A5 or CYP2C18 or CYP2E1 or CYP2J2 or CYP19A1 or CYP1B1 or CYP2C9 or CYP2C8 or CYP1A1 or CYP1A2 or CYP4B1 or CYP2U1 or CYP3A4 or CYP3A7 or CYP2C19 or CYP2S1 or CYP4F11 or CYP4Z1 or CYP4F12 or CYP4X1 or CYP4F8 or CYP2B6 or CYP2F1 or CYP2A13 or CYP2A7 or CYP2A6
   KEGG R07046; MetaNetX MNXR110756

11. HMR_0941, EC 1.14.15.3
   arachidonate + H+ + NADPH + O2 -> 20-hydroxy-arachidonate + H2O + NADP+  (cytosol)
   Genes: CYP4A22 or CYP4A11
   KEGG R07041; MetaNetX MNXR110751

12. Unspecific Monooxygenase (HMR_0942), EC 1.14.14.1
   arachidonate + H+ + NADPH + O2 -> 5,6-EET + H2O + NADP+  (cytosol)
   Genes: CYP3A43 or CYP2D6 or CYP3A5 or CYP2C18 or CYP2E1 or CYP2J2 or CYP19A1 or CYP1B1 or CYP2C9 or CYP2C8 or CYP1A1 or CYP1A2 or CYP4B1 or CYP2U1 or CYP3A4 or CYP3A7 or CYP2C19 or CYP2S1 or CYP4F11 or CYP4Z1 or CYP4F12 or CYP4X1 or CYP4F8 or CYP2B6 or CYP2F1 or CYP2A13 or CYP2A7 or CYP2A6
   KEGG R07052; MetaNetX MNXR110762

13. HMR_0945, EC 3.3.2.9, 3.3.2.10
   5,6-EET + H2O -> 5,6-DHET  (cytosol)
   Genes: EPHX2 or EPHX1
   KEGG R07111; MetaNetX MNXR110819

14. HMR_0943, EC 1.14.14.1
   arachidonate + FADH2 + O2 -> 5,6-EET + FAD + H2O  (cytosol)
   Genes: CYP3A43 or CYP2D6 or CYP3A5 or CYP2C18 or CYP2E1 or CYP2J2 or CYP19A1 or CYP1B1 or CYP2C9 or CYP2C8 or CYP1A1 or CYP1A2 or CYP4B1 or CYP2U1 or CYP3A4 or CYP3A7 or CYP2C19 or CYP2S1 or CYP4F11 or CYP4Z1 or CYP4F12 or CYP4X1 or CYP4F8 or CYP2B6 or CYP2F1 or CYP2A13 or CYP2A7 or CYP2A6 or CYP3A7-CYP3A51P
   Evidence: PMID 8651708
   MetaNetX MNXR103862

15. HMR_0944, EC 1.14.14.1
   arachidonate + FADH2 + O2 -> 5,6-EET + FAD + H2O  (endoplasmic reticulum)
   Genes: CYP3A43 or CYP2D6 or CYP3A5 or CYP2C18 or CYP2E1 or CYP2J2 or CYP19A1 or CYP1B1 or CYP2C9 or CYP2C8 or CYP1A1 or CYP1A2 or CYP4B1 or CYP2U1 or CYP3A4 or CYP3A7 or CYP2C19 or CYP2S1 or CYP4F11 or CYP4Z1 or CYP4F12 or CYP4X1 or CYP4F8 or CYP2B6 or CYP2F1 or CYP2A13 or CYP2A7 or CYP2A6 or CYP3A7-CYP3A51P
   Evidence: PMID 8651708
   MetaNetX MNXR103862

16. Unspecific Monooxygenase (HMR_0946), EC 1.14.14.1
   arachidonate + H+ + NADPH + O2 -> 8,9-EET + H2O + NADP+  (cytosol)
   Genes: CYP3A43 or CYP2D6 or CYP3A5 or CYP2C18 or CYP2E1 or CYP2J2 or CYP19A1 or CYP1B1 or CYP2C9 or CYP2C8 or CYP1A1 or CYP1A2 or CYP4B1 or CYP2U1 or CYP3A4 or CYP3A7 or CYP2C19 or CYP2S1 or CYP4F11 or CYP4Z1 or CYP4F12 or CYP4X1 or CYP4F8 or CYP2B6 or CYP2F1 or CYP2A13 or CYP2A7 or CYP2A6
   KEGG R07051; MetaNetX MNXR110761

17. HMR_0949, EC 3.3.2.9, 3.3.2.10
   8,9-EET + H2O -> 8,9-DHET  (cytosol)
   Genes: EPHX2 or EPHX1
   KEGG R07110; MetaNetX MNXR110818

18. HMR_0947, EC 1.14.14.1
   arachidonate + FADH2 + O2 -> 8,9-EET + FAD + H2O  (cytosol)
   Genes: CYP3A43 or CYP2D6 or CYP3A5 or CYP2C18 or CYP2E1 or CYP2J2 or CYP19A1 or CYP1B1 or CYP2C9 or CYP2C8 or CYP1A1 or CYP1A2 or CYP4B1 or CYP2U1 or CYP3A4 or CYP3A7 or CYP2C19 or CYP2S1 or CYP4F11 or CYP4Z1 or CYP4F12 or CYP4X1 or CYP4F8 or CYP2B6 or CYP2F1 or CYP2A13 or CYP2A7 or CYP2A6 or CYP3A7-CYP3A51P
   Evidence: PMID 8651708
   MetaNetX MNXR103864

19. HMR_0948, EC 1.14.14.1
   arachidonate + FADH2 + O2 -> 8,9-EET + FAD + H2O  (endoplasmic reticulum)
   Genes: CYP3A43 or CYP2D6 or CYP3A5 or CYP2C18 or CYP2E1 or CYP2J2 or CYP19A1 or CYP1B1 or CYP2C9 or CYP2C8 or CYP1A1 or CYP1A2 or CYP4B1 or CYP2U1 or CYP3A4 or CYP3A7 or CYP2C19 or CYP2S1 or CYP4F11 or CYP4Z1 or CYP4F12 or CYP4X1 or CYP4F8 or CYP2B6 or CYP2F1 or CYP2A13 or CYP2A7 or CYP2A6 or CYP3A7-CYP3A51P
   Evidence: PMID 8651708
   MetaNetX MNXR103864

20. HMR 0950 (HMR_0950), EC 1.14.14.1
   arachidonate + H+ + NADPH + O2 -> 11,12-EET + H2O + NADP+  (cytosol)
   Genes: CYP3A43 or CYP2D6 or CYP3A5 or CYP2C18 or CYP2E1 or CYP2J2 or CYP19A1 or CYP1B1 or CYP2C9 or CYP2C8 or CYP1A1 or CYP1A2 or CYP4B1 or CYP2U1 or CYP3A4 or CYP3A7 or CYP2C19 or CYP2S1 or CYP4F11 or CYP4Z1 or CYP4F12 or CYP4X1 or CYP4F8 or CYP2B6 or CYP2F1 or CYP2A13 or CYP2A7 or CYP2A6
   KEGG R07050; MetaNetX MNXR110760

21. HMR_0953, EC 3.3.2.9, 3.3.2.10
   11,12-EET + H2O -> 11,12-DHET  (cytosol)
   Genes: EPHX2 or EPHX1
   KEGG R07109; MetaNetX MNXR110817

22. HMR_1065, EC 1.1.1.35, 1.3.3.6, 2.3.1.154, 2.3.1.16, 3.1.2.2, 4.2.1.17, 5.1.99.4, 6.2.1.-
   11,12-EET + ATP + CoA + 2 H2O + NAD+ + O2 -> 9,10-epoxy-(6Z,12Z)-octadecadienoic acid + acetyl-CoA + AMP + H2O2 + NADH + PPi  (cytosol)
   Genes: ACAA1 or HSD17B10 or HADHA or ACOX3 or ACOT7 or ACOT8 or ACOT2 or ECHS1 or SLC27A1 or HSD17B4 or BAAT or HADHB or HADH or SLC27A2 or SLC27A3 or AASDH or ACOX1 or ACSF2 or SLC27A4 or ACAA2 or ACSF3 or ACOT4 or ACOT1 or AMACR

23. HMR_1066, EC 1.1.1.35, 1.3.3.6, 2.3.1.154, 2.3.1.16, 3.1.2.2, 4.2.1.17, 5.1.99.4, 6.2.1.-
   9,10-epoxy-(6Z,12Z)-octadecadienoic acid + ATP + CoA + 2 H2O + NAD+ + O2 -> 7,8-epoxy-(4Z,10Z)-hexadecadienoic acid + acetyl-CoA + AMP + 2 H+ + H2O2 + NADH + PPi  (cytosol)
   Genes: ACAA1 or HSD17B10 or HADHA or ACOX3 or ACOT7 or ACOT8 or ACOT2 or ECHS1 or SLC27A1 or HSD17B4 or BAAT or HADHB or HADH or SLC27A2 or SLC27A3 or AASDH or ACOX1 or ACSF2 or SLC27A4 or ACAA2 or ACSF3 or ACOT4 or ACOT1 or AMACR

24. HMR_1067, EC 1.1.1.35, 1.3.3.6, 2.3.1.154, 2.3.1.16, 3.1.2.2, 4.2.1.17, 5.1.99.4, 6.2.1.-
   7,8-epoxy-(4Z,10Z)-hexadecadienoic acid + ATP + CoA + 2 H2O + NAD+ + O2 -> 5,6-epoxy-(8Z)-tetradecenoic acid + acetyl-CoA + AMP + H2O2 + NADH + PPi  (cytosol)
   Genes: ACAA1 or HSD17B10 or HADHA or ACOX3 or ACOT7 or ACOT8 or ACOT2 or ECHS1 or SLC27A1 or HSD17B4 or BAAT or HADHB or HADH or SLC27A2 or SLC27A3 or AASDH or ACOX1 or ACSF2 or SLC27A4 or ACAA2 or ACSF3 or ACOT4 or ACOT1 or AMACR

25. HMR_0951, EC 1.14.14.1
   arachidonate + FADH2 + O2 -> 11,12-EET + FAD + H2O  (cytosol)
   Genes: CYP3A43 or CYP2D6 or CYP3A5 or CYP2C18 or CYP2E1 or CYP2J2 or CYP19A1 or CYP1B1 or CYP2C9 or CYP2C8 or CYP1A1 or CYP1A2 or CYP4B1 or CYP2U1 or CYP3A4 or CYP3A7 or CYP2C19 or CYP2S1 or CYP4F11 or CYP4Z1 or CYP4F12 or CYP4X1 or CYP4F8 or CYP2B6 or CYP2F1 or CYP2A13 or CYP2A7 or CYP2A6 or CYP3A7-CYP3A51P
   Evidence: PMID 8651708
   MetaNetX MNXR103863

26. HMR 0954 (HMR_0954), EC 1.14.14.1
   arachidonate + H+ + NADPH + O2 -> 14,15-EET + H2O + NADP+  (cytosol)
   Genes: CYP3A43 or CYP2D6 or CYP3A5 or CYP2C18 or CYP2E1 or CYP2J2 or CYP19A1 or CYP1B1 or CYP2C9 or CYP2C8 or CYP1A1 or CYP1A2 or CYP4B1 or CYP2U1 or CYP3A4 or CYP3A7 or CYP2C19 or CYP2S1 or CYP4F11 or CYP4Z1 or CYP4F12 or CYP4X1 or CYP4F8 or CYP2B6 or CYP2F1 or CYP2A13 or CYP2A7 or CYP2A6
   KEGG R07048; MetaNetX MNXR110758

27. HMR_0957, EC 3.3.2.9, 3.3.2.10
   14,15-EET + H2O -> 14,15-DHET  (cytosol)
   Genes: EPHX2 or EPHX1
   KEGG R07108; MetaNetX MNXR110816

28. HMR_1068, EC 1.1.1.35, 1.3.3.6, 2.3.1.154, 2.3.1.16, 3.1.2.2, 4.2.1.17, 5.1.99.4, 6.2.1.-
   14,15-EET + ATP + CoA + 2 H2O + NAD+ + O2 -> 12,13-epoxy-(6Z,9Z)-octadecadienoic acid + acetyl-CoA + AMP + H2O2 + NADH + PPi  (cytosol)
   Genes: ACAA1 or HSD17B10 or HADHA or ACOX3 or ACOT7 or ACOT8 or ACOT2 or ECHS1 or SLC27A1 or HSD17B4 or BAAT or HADHB or HADH or SLC27A2 or SLC27A3 or AASDH or ACOX1 or ACSF2 or SLC27A4 or ACAA2 or ACSF3 or ACOT4 or ACOT1 or AMACR

29. HMR_1069, EC 1.1.1.35, 1.3.3.6, 2.3.1.154, 2.3.1.16, 3.1.2.2, 4.2.1.17, 5.1.99.4, 6.2.1.-
   12,13-epoxy-(6Z,9Z)-octadecadienoic acid + ATP + CoA + 2 H2O + NAD+ + O2 -> 10,11-epoxy-(4Z,7Z)-hexadecadienoic acid + acetyl-CoA + AMP + 2 H+ + H2O2 + NADH + PPi  (cytosol)
   Genes: ACAA1 or HSD17B10 or HADHA or ACOX3 or ACOT7 or ACOT8 or ACOT2 or ECHS1 or SLC27A1 or HSD17B4 or BAAT or HADHB or HADH or SLC27A2 or SLC27A3 or AASDH or ACOX1 or ACSF2 or SLC27A4 or ACAA2 or ACSF3 or ACOT4 or ACOT1 or AMACR

30. HMR_1070, EC 1.1.1.35, 1.3.3.6, 2.3.1.154, 2.3.1.16, 3.1.2.2, 4.2.1.17, 5.1.99.4, 6.2.1.-
   10,11-epoxy-(4Z,7Z)-hexadecadienoic acid + ATP + CoA + H+ + 2 H2O + NAD+ + O2 -> 8,9-epoxy-(5Z)-tetradecenoic acid + acetyl-CoA + AMP + H2O2 + NADH + PPi  (cytosol)
   Genes: ACAA1 or HSD17B10 or HADHA or ACOX3 or ACOT7 or ACOT8 or ACOT2 or ECHS1 or SLC27A1 or HSD17B4 or BAAT or HADHB or HADH or SLC27A2 or SLC27A3 or AASDH or ACOX1 or ACSF2 or SLC27A4 or ACAA2 or ACSF3 or ACOT4 or ACOT1 or AMACR

31. HMR_0955, EC 1.14.14.1
   arachidonate + FADH2 + O2 -> 14,15-EET + FAD + H2O  (cytosol)
   Genes: CYP3A43 or CYP2D6 or CYP3A5 or CYP2C18 or CYP2E1 or CYP2J2 or CYP19A1 or CYP1B1 or CYP2C9 or CYP2C8 or CYP1A1 or CYP1A2 or CYP4B1 or CYP2U1 or CYP3A4 or CYP3A7 or CYP2C19 or CYP2S1 or CYP4F11 or CYP4Z1 or CYP4F12 or CYP4X1 or CYP4F8 or CYP2B6 or CYP2F1 or CYP2A13 or CYP2A7 or CYP2A6 or CYP3A7-CYP3A51P
   Evidence: PMID 8651708
   MetaNetX MNXR103865

32. HMR_0956, EC 1.14.14.1
   arachidonate + FADH2 + O2 -> 14,15-EET + FAD + H2O  (endoplasmic reticulum)
   Genes: CYP3A43 or CYP2D6 or CYP3A5 or CYP2C18 or CYP2E1 or CYP2J2 or CYP19A1 or CYP1B1 or CYP2C9 or CYP2C8 or CYP1A1 or CYP1A2 or CYP4B1 or CYP2U1 or CYP3A4 or CYP3A7 or CYP2C19 or CYP2S1 or CYP4F11 or CYP4Z1 or CYP4F12 or CYP4X1 or CYP4F8 or CYP2B6 or CYP2F1 or CYP2A13 or CYP2A7 or CYP2A6 or CYP3A7-CYP3A51P
   Evidence: PMID 8651708
   MetaNetX MNXR103865

33. HMR_0958, EC 1.13.11.34
   arachidonate + O2 -> 5(S)-HPETE  (cytosol)
   Genes: ALOX5
   Evidence: PMID 3118366, 3164719, 3006030
   KEGG R01595; MetaNetX MNXR124874

34. HMR_0959, EC 1.13.11.34
   5(S)-HPETE -> H2O + leukotriene A4  (cytosol)
   Genes: ALOX5
   Evidence: PMID 3164719, 3118366, 3006030
   KEGG R03058; MetaNetX MNXR107920

35. Glutathione Peroxidase (HMR_0960), EC 1.11.1.9
   5(S)-HPETE + 2 GSH -> 5(S)-HETE + GSSG + H2O  (cytosol)
   Genes: GPX7 or PRDX6 or GPX8 or GPX4 or GPX2 or GPX6 or GPX3 or GPX5 or GPX1
   KEGG R07034; MetaNetX MNXR110745

36. HMR_0961, EC 1.13.11.31
   5(S)-HETE + 2 H+ + O2 -> H2O + leukotriene B4  (cytosol)
   Genes: ALOX12
   Evidence: PMID 1326548, 7929234
   MetaNetX MNXR103948

37. Carbonyl Reductase (NADPH) (RE3470C), EC 1.1.1.184
   leukotriene B4 + NADP+ <-> 5-oxo-12-HETE + H+ + NADPH  (cytosol)
   Genes: CBR1 or CBR3
   Evidence: PMID 1326548, 7929234
   MetaNetX MNXR103916

38. HMR 0979 (HMR_0979)
   5-oxo-12-HETE <-> 5-oxo-6-trans-LTB4  (cytosol)
   Evidence: PMID 1326548, 7929234
   MetaNetX MNXR103915

39. Carbonyl Reductase (NADPH) (HMR_0980), EC 1.1.1.184
   5,12-DiHETE + NADP+ <-> 5-oxo-12-HETE + H+ + NADPH  (cytosol)
   Genes: DHRS4 or CBR1 or CBR3
   Evidence: PMID 7929234, 1326548
   MetaNetX MNXR103916

40. Leukotriene-B4 20-Monooxygenase (RE3514C), EC 1.14.13.30
   H+ + leukotriene B4 + NADPH + O2 -> 5,12,20-TriHETE + H2O + NADP+  (cytosol)
   Evidence: PMID 10224163, 2377602, 9837935
   MetaNetX MNXR103940

41. HMR_0969, EC 1.14.13.30
   5(S)-HETE + H+ + NADPH + O2 -> 20-hydroxy-5S-HETE + H2O + NADP+  (cytosol)
   Genes: CYP4F11 or CYP4F22 or CYP4F2 or CYP4F8 or CYP4F3
   Evidence: PMID 7929234, 1326548
   MetaNetX MNXR103917

42. HMR_0971, EC 1.13.11.34
   5(S)-HETE + 2 H+ + O2 -> 5,15-DiHETE + H2O  (cytosol)
   Genes: ALOX5
   Evidence: PMID 1326548, 7929234
   MetaNetX MNXR103918

43. HMR_0973, EC 1.1.1.184
   5(S)-HETE + NADP+ <-> 5-oxo-ETE + H+ + NADPH  (cytosol)
   Genes: DHRS4 or CBR1 or CBR3
   Evidence: PMID 1326548, 7929234
   MetaNetX MNXR103919

44. HMR_0976, EC 1.13.11.31
   5-oxo-ETE + 2 H+ + O2 -> 5-oxo-12-HETE + H2O  (cytosol)
   Genes: ALOX12
   Evidence: PMID 7929234, 1326548
   MetaNetX MNXR103949

45. Arachidonate 12-Lipoxygenase (RE3526C), EC 1.13.11.31
   2 5-oxo-ETE + O2 -> 2 5-oxo-12-HETE  (cytosol)
   Genes: ALOX12
   Evidence: PMID 1326548, 7929234
   MetaNetX MNXR103949

46. HMR_0988, EC 1.11.1.9
   15(S)-HETE + GSSG + H2O <-> 15(S)-HPETE + 2 GSH  (cytosol)
   Genes: GPX7 or PRDX6 or GPX8 or GPX4 or GPX2 or GPX6 or GPX3 or GPX5 or GPX1
   KEGG R07035; MetaNetX MNXR110746

47. HMR_0991, EC 1.14.14.1
   15(S)-HPETE <-> 15H-11,12-EETA  (cytosol)
   Genes: CYP3A43 or CYP2D6 or CYP3A5 or CYP2C18 or CYP2E1 or CYP2J2 or CYP19A1 or CYP1B1 or CYP2C9 or CYP2C8 or CYP1A1 or CYP1A2 or CYP4B1 or CYP2U1 or CYP3A4 or CYP3A7 or CYP2C19 or CYP2S1 or CYP4F11 or CYP4Z1 or CYP4F12 or CYP4X1 or CYP4F8 or CYP2B6 or CYP2F1 or CYP2A13 or CYP2A7 or CYP2A6
   KEGG R07042; MetaNetX MNXR110752

48. HMR_0992, EC 1.14.14.1
   11,12,15-THETA <-> 15H-11,12-EETA + H2O  (cytosol)
   Genes: CYP3A43 or CYP2D6 or CYP3A5 or CYP2C18 or CYP2E1 or CYP2J2 or CYP19A1 or CYP1B1 or CYP2C9 or CYP2C8 or CYP1A1 or CYP1A2 or CYP4B1 or CYP2U1 or CYP3A4 or CYP3A7 or CYP2C19 or CYP2S1 or CYP4F11 or CYP4Z1 or CYP4F12 or CYP4X1 or CYP4F8 or CYP2B6 or CYP2F1 or CYP2A13 or CYP2A7 or CYP2A6
   KEGG R07044; MetaNetX MNXR110754

49. HMR_0993, EC 1.14.14.1
   11h-14,15-EETA <-> 15(S)-HPETE  (cytosol)
   Genes: CYP3A43 or CYP2D6 or CYP3A5 or CYP2C18 or CYP2E1 or CYP2J2 or CYP19A1 or CYP1B1 or CYP2C9 or CYP2C8 or CYP1A1 or CYP1A2 or CYP4B1 or CYP2U1 or CYP3A4 or CYP3A7 or CYP2C19 or CYP2S1 or CYP4F11 or CYP4Z1 or CYP4F12 or CYP4X1 or CYP4F8 or CYP2B6 or CYP2F1 or CYP2A13 or CYP2A7 or CYP2A6
   KEGG R07043; MetaNetX MNXR110753

50. HMR_1010, EC 1.13.11.31
   14,15-DiHETE <-> 15(S)-HPETE  (cytosol)
   Genes: ALOX12
   Evidence: PMID 10224163
   KEGG R07043; MetaNetX MNXR103778

51. HMR_1015, EC 1.13.11.34
   15(S)-HPETE + O2 -> 5,6-epoxytetraene + H2O2  (cytosol)
   Genes: ALOX5
   Evidence: PMID 9870464, 11323741
   MetaNetX MNXR103777

52. HMR_1020, EC 3.3.2.9, 3.3.2.10
   5,6-epoxytetraene + H2O <-> lipoxin B4  (cytosol)
   Genes: EPHX2 or EPHX1
   Evidence: PMID 11323741, 9870464
   KEGG R07032; MetaNetX MNXR103779, MNXR110744

53. HMR_1025, EC 3.3.2.9, 3.3.2.10
   5,6-epoxytetraene + H2O <-> lipoxin A4  (cytosol)
   Genes: EPHX2 or EPHX1
   Evidence: PMID 9870464, 11323741
   KEGG R07031; MetaNetX MNXR103780, MNXR110743

54. Arachidonate 12-Lipoxygenase (HMR_1037), EC 1.13.11.31
   12(S)-HPETE + 2 GSH -> 12(S)-HETE + GSSG + H2O  (cytosol)
   Genes: ALOX12

55. HMR_1040
   12(S)-HETE + NADP+ -> 12-oxoETE + H+ + NADPH  (cytosol)

56. HMR_1071, EC 1.14.13.30
   12(S)-HETE + H+ + NADPH + O2 -> 12,20-diHETE + H2O + NADP+  (cytosol)
   Genes: CYP4F11 or CYP4F22 or CYP4F2 or CYP4F8 or CYP4F3
   Evidence: PMID 3040745
   MetaNetX MNXR103946

57. HMR_1073, EC 1.13.11.31
   12(S)-HETE + 2 H+ + O2 -> 11,12-dihydroxy-(5E,7E,9E,14Z)-eicosatetraenoate + H2O  (cytosol)
   Genes: ALOX12

58. HMR_1074, EC 1.3.1.-
   12(S)-HETE + H+ + NADH <-> 12-hetre + NAD+  (cytosol)
   Genes: PTGR1 or HSD17B12 or TECRL

59. HMR_1075, EC 1.13.11.34
   12(S)-HETE + 2 H+ + O2 -> H2O + leukotriene B4  (cytosol)
   Genes: ALOX5
   Evidence: PMID 9837935, 2377602, 10224163
   MetaNetX MNXR103939

60. HMR_1050, EC 2.5.1.18
   GSH + hepoxilin A3 <-> hepoxilin A3-c  (cytosol)
   Genes: MGST1 or GSTO2 or GSTP1 or MGST2 or GSTT2 or GSTZ1 or GSTT2B or GSTM1 or GSTM5 or GSTM3 or MGST3 or PTGES or GSTO1 or HPGDS or GSTM4 or GSTA4 or GSTA3 or GSTA5 or GSTK1 or GSTM2 or GSTA1 or GSTA2
   Evidence: PMID 9755286
   MetaNetX MNXR103945

61. HMR_1063, EC 1.13.11.31
   8(S)-HPETE + 2 GSH -> 8(S)-HETE + GSSG + H2O  (cytosol)
   Genes: ALOX12

62. Glutathione Peroxidase (HMR_0963), EC 1.11.1.9
   5(S)-HPETE + 2 GSH -> 5(S)-HETE + GSSG + H2O  (mitochondria)
   Genes: GPX7 or PRDX6 or GPX8 or GPX4 or GPX2 or GPX6 or GPX3 or GPX5 or GPX1
   KEGG R07034; MetaNetX MNXR110745

63. HMR_0964, EC 1.13.11.31
   5(S)-HETE + 2 H+ + O2 -> H2O + leukotriene B4  (mitochondria)
   Genes: ALOX12
   Evidence: PMID 1326548, 7929234
   MetaNetX MNXR103948

64. Carbonyl Reductase (NADPH) (RE3470M), EC 1.1.1.184
   leukotriene B4 + NADP+ <-> H+ + NADPH + 5-oxo-12-HETE  (mitochondria)
   Genes: DHRS4
   Evidence: PMID 1326548, 7929234
   MetaNetX MNXR103916

65. Carbonyl Reductase (NADPH) (RE3476M), EC 1.1.1.184
   5(S)-HETE + NADP+ <-> H+ + NADPH + 5-oxo-ETE  (mitochondria)
   Genes: DHRS4
   Evidence: PMID 1326548, 7929234
   MetaNetX MNXR103919

66. Arachidonate 12-Lipoxygenase (RE3526M), EC 1.13.11.31
   O2 + 2 5-oxo-ETE -> 2 5-oxo-12-HETE  (mitochondria)
   Evidence: PMID 1326548, 7929234
   MetaNetX MNXR103949

67. HMR_0967, EC 1.13.11.31
   5(S)-HETE + 2 H+ + O2 -> H2O + leukotriene B4  (endoplasmic reticulum)
   Genes: ALOX12
   Evidence: PMID 1326548, 7929234
   MetaNetX MNXR103948

68. Leukotriene-B4 20-Monooxygenase (RE3514R), EC 1.14.13.30
   H+ + leukotriene B4 + NADPH + O2 -> H2O + NADP+ + 5,12,20-TriHETE  (endoplasmic reticulum)
   Genes: CYP4F22 or CYP4F2 or CYP4F3
   Evidence: PMID 10224163, 2377602, 9837935
   MetaNetX MNXR103940

69. Leukotriene-B4 20-Monooxygenase (HMR_0981), EC 1.14.13.30
   5,12-DiHETE + H+ + NADPH + O2 -> 5,12,20-TriHETE + H2O + NADP+  (cytosol)
   Genes: CYP4F11 or CYP4F22 or CYP4F2 or CYP4F8 or CYP4F3
   Evidence: PMID 9837935, 2377602, 10224163
   MetaNetX MNXR103940

70. HMR_0983, EC 1.13.11.33
   arachidonate + O2 -> 15(S)-HPETE  (cytosol)
   Genes: ALOX15 or ALOX15B
   KEGG R01593; MetaNetX MNXR107075

71. Arachidonate 15-Lipoxygenase (HMR_0985), EC 1.13.11.33
   arachidonate + O2 -> 15(S)-HPETE  (nucleus)
   Genes: ALOX15 or ALOX15B
   KEGG R01593

72. HMR_1011, EC 1.13.11.31
   14,15-DiHETE <-> 15(S)-HPETE  (nucleus)
   Genes: ALOX12
   Evidence: PMID 10224163
   KEGG R07043; MetaNetX MNXR103778

73. HMR_1016, EC 1.13.11.34
   15(S)-HPETE + O2 -> 5,6-epoxytetraene + H2O2  (nucleus)
   Genes: ALOX5
   Evidence: PMID 9870464, 11323741
   MetaNetX MNXR103777

74. HMR_1021, EC 3.3.2.9, 3.3.2.10
   5,6-epoxytetraene + H2O <-> lipoxin B4  (nucleus)
   Genes: EPHX2 or EPHX1
   Evidence: PMID 11323741, 9870464
   KEGG R07032; MetaNetX MNXR103779, MNXR110744

75. HMR_1026, EC 3.3.2.9, 3.3.2.10
   5,6-epoxytetraene + H2O <-> lipoxin A4  (nucleus)
   Genes: EPHX2 or EPHX1
   Evidence: PMID 9870464, 11323741
   KEGG R07031; MetaNetX MNXR110743

76. Arachidonate 15-Lipoxygenase (HMR_0986), EC 1.13.11.33
   arachidonate + O2 -> 15(S)-HPETE  (endoplasmic reticulum)
   Genes: ALOX15 or ALOX15B
   KEGG R01593

77. HMR_1017, EC 1.13.11.34
   15(S)-HPETE + O2 -> 5,6-epoxytetraene + H2O2  (endoplasmic reticulum)
   Genes: ALOX5
   Evidence: PMID 9870464, 11323741
   MetaNetX MNXR103777

78. HMR_1022, EC 3.3.2.9, 3.3.2.10
   5,6-epoxytetraene + H2O <-> lipoxin B4  (endoplasmic reticulum)
   Genes: EPHX2 or EPHX1
   Evidence: PMID 11323741, 9870464
   KEGG R07032; MetaNetX MNXR103779, MNXR110744

79. HMR_1027, EC 3.3.2.9, 3.3.2.10
   5,6-epoxytetraene + H2O <-> lipoxin A4  (endoplasmic reticulum)
   Genes: EPHX2 or EPHX1
   Evidence: PMID 9870464, 11323741
   KEGG R07031; MetaNetX MNXR103780, MNXR110743

80. HMR_0989, EC 1.1.1.232
   15(S)-HETE + NADP+ -> 15-oxoETE + H+ + NADPH  (cytosol)
   KEGG R04518; MetaNetX MNXR108942

81. HMR_0990, EC 1.1.1.232
   15(S)-HETE + NAD+ -> 15-oxoETE + H+ + NADH  (cytosol)
   KEGG R04517; MetaNetX MNXR108941

82. HMR_0994, EC 1.14.14.1
   11,14,15-THETA <-> 11h-14,15-EETA + H2O  (cytosol)
   Genes: CYP3A43 or CYP2D6 or CYP3A5 or CYP2C18 or CYP2E1 or CYP2J2 or CYP19A1 or CYP1B1 or CYP2C9 or CYP2C8 or CYP1A1 or CYP1A2 or CYP4B1 or CYP2U1 or CYP3A4 or CYP3A7 or CYP2C19 or CYP2S1 or CYP4F11 or CYP4Z1 or CYP4F12 or CYP4X1 or CYP4F8 or CYP2B6 or CYP2F1 or CYP2A13 or CYP2A7 or CYP2A6
   KEGG R07045; MetaNetX MNXR110755

83. HMR_0995, EC 1.14.99.1
   arachidonate + H+ + NADPH + O2 -> 15(R)-HETE + H2O + NADP+  (cytosol)
   Genes: PTGS2 or PTGS1

84. HMR_0998, EC 1.13.11.34
   15(R)-HETE + O2 -> (5S,6S)-epoxy-(15R)-hydroxy-ETE + H2O  (cytosol)
   Genes: ALOX5
   Evidence: PMID 11323741, 11323741, 9870464
   MetaNetX MNXR103597

85. HMR_1002, EC 3.3.2.9, 3.3.2.10
   (5S,6S)-epoxy-(15R)-hydroxy-ETE + H2O <-> 15-epi-lipoxin A4  (cytosol)
   Genes: EPHX2 or EPHX1
   Evidence: PMID 11323741, 9870464, 11323741
   MetaNetX MNXR103586

86. HMR_1006, EC 3.3.2.9, 3.3.2.10
   (5S,6S)-epoxy-(15R)-hydroxy-ETE + H2O <-> 15-epi-lipoxin B4  (cytosol)
   Genes: EPHX2 or EPHX1
   Evidence: PMID 11323741, 11323741, 9870464
   MetaNetX MNXR103588

87. HMR_0997, EC 1.14.99.1
   arachidonate + H+ + NADPH + O2 -> 15(R)-HETE + H2O + NADP+  (endoplasmic reticulum)
   Genes: PTGS2 or PTGS1

88. HMR_1000, EC 1.13.11.34
   15(R)-HETE + O2 -> (5S,6S)-epoxy-(15R)-hydroxy-ETE + H2O  (endoplasmic reticulum)
   Genes: ALOX5
   Evidence: PMID 11323741, 11323741, 9870464
   MetaNetX MNXR103597

89. HMR_1004, EC 3.3.2.9, 3.3.2.10
   (5S,6S)-epoxy-(15R)-hydroxy-ETE + H2O <-> 15-epi-lipoxin A4  (endoplasmic reticulum)
   Genes: EPHX2 or EPHX1
   Evidence: PMID 11323741, 9870464, 11323741
   MetaNetX MNXR103586

90. HMR_1008, EC 3.3.2.9, 3.3.2.10
   (5S,6S)-epoxy-(15R)-hydroxy-ETE + H2O <-> 15-epi-lipoxin B4  (endoplasmic reticulum)
   Genes: EPHX2 or EPHX1
   Evidence: PMID 11323741, 11323741, 9870464
   MetaNetX MNXR103588

91. HMR_1013, EC 1.13.11.34
   14,15-DiHETE + 2 H+ + O2 -> H2O + lipoxin B4  (cytosol)
   Genes: ALOX5
   Evidence: PMID 9870464, 11323741
   MetaNetX MNXR103782

92. HMR_1014, EC 1.13.11.34
   14,15-DiHETE + 2 H+ + O2 -> H2O + lipoxin B4  (nucleus)
   Genes: ALOX5
   Evidence: PMID 9870464, 11323741
   MetaNetX MNXR103782

93. HMR_1029, EC 1.13.11.31
   arachidonate + O2 -> 12(S)-HPETE  (cytosol)
   Genes: ALOX12
   KEGG R01596; MetaNetX MNXR107078

94. HMR_1041, EC 5.4.4.-
   12(S)-HPETE <-> hepoxilin B3  (cytosol)
   KEGG R07040; MetaNetX MNXR110750

95. HMR_1042
   H2O + hepoxilin B3 <-> trioxilin B3  (cytosol)
   KEGG R07037; MetaNetX MNXR110747

96. HMR_1043, EC 1.11.1.9
   12(S)-HPETE <-> hepoxilin A3  (cytosol)
   Genes: GPX7 or PRDX6 or GPX8 or GPX4 or GPX2 or GPX6 or GPX3 or GPX5 or GPX1
   Evidence: PMID 9837935, 3942774, 2377602, 10224163
   KEGG R07039; MetaNetX MNXR103944, MNXR110749

97. HMR_1055, EC 3.3.2.9, 3.3.2.10
   H2O + hepoxilin A3 <-> trioxilin A3  (cytosol)
   Genes: EPHX2 or EPHX1
   Evidence: PMID 3942774
   MetaNetX MNXR103943

98. HMR_1059, EC 1.14.13.30
   H+ + hepoxilin A3 + NADPH + O2 -> 20-OH-hepoxilin A3 + H2O + NADP+  (cytosol)
   Genes: CYP4F11 or CYP4F22 or CYP4F2 or CYP4F8 or CYP4F3
   Evidence: PMID 9837935, 2377602, 10224163
   MetaNetX MNXR103942

99. Arachidonate:Oxygen 12-Oxidoreductase (HMR_1030), EC 1.13.11.31
   arachidonate + O2 -> 12(S)-HPETE  (extracellular)
   Genes: ALOX12
   KEGG R01596; MetaNetX MNXR107078

100. HMR_1045, EC 1.11.1.9
   12(S)-HPETE <-> hepoxilin A3  (extracellular)
   Genes: GPX7 or PRDX6 or GPX8 or GPX4 or GPX2 or GPX6 or GPX3 or GPX5 or GPX1
   Evidence: PMID 9837935, 3942774, 2377602, 10224163
   KEGG R07039; MetaNetX MNXR103944

101. Arachidonate:Oxygen 12-Oxidoreductase (HMR_1033), EC 1.13.11.31
   arachidonate + O2 -> 12(S)-HPETE  (endoplasmic reticulum)
   Genes: ALOX12
   KEGG R01596; MetaNetX MNXR107078

102. Arachidonate 12-Lipoxygenase (HMR_1039), EC 1.13.11.31
   12(S)-HPETE + 2 GSH -> 12(S)-HETE + GSSG + H2O  (endoplasmic reticulum)
   Genes: ALOX12

103. HMR_1072, EC 1.14.13.30
   12(S)-HETE + H+ + NADPH + O2 -> 12,20-diHETE + H2O + NADP+  (endoplasmic reticulum)
   Genes: CYP4F11 or CYP4F22 or CYP4F2 or CYP4F8 or CYP4F3
   Evidence: PMID 3040745
   MetaNetX MNXR103946

104. Arachidonate 5-Lipoxygenase (HMR_1077), EC 1.13.11.34
   12(S)-HETE + 2 H+ + O2 -> H2O + leukotriene B4  (endoplasmic reticulum)
   Genes: ALOX5
   Evidence: PMID 9837935, 2377602, 10224163
   MetaNetX MNXR103939

105. HMR_1049, EC 1.11.1.9
   12(S)-HPETE <-> hepoxilin A3  (endoplasmic reticulum)
   Genes: GPX7 or PRDX6 or GPX8 or GPX4 or GPX2 or GPX6 or GPX3 or GPX5 or GPX1
   Evidence: PMID 9837935, 3942774, 2377602, 10224163
   KEGG R07039; MetaNetX MNXR103944

106. HMR_1053, EC 2.5.1.18
   GSH + hepoxilin A3 <-> hepoxilin A3-c  (endoplasmic reticulum)
   Genes: MGST1 or GSTO2 or GSTP1 or MGST2 or GSTT2 or GSTZ1 or GSTT2B or GSTM1 or GSTM5 or GSTM3 or MGST3 or PTGES or GSTO1 or HPGDS or GSTM4 or GSTA4 or GSTA3 or GSTA5 or GSTK1 or GSTM2 or GSTA1 or GSTA2
   Evidence: PMID 9755286
   MetaNetX MNXR103945

107. HMR_1057, EC 3.3.2.9, 3.3.2.10
   H2O + hepoxilin A3 <-> trioxilin A3  (endoplasmic reticulum)
   Genes: EPHX2 or EPHX1
   Evidence: PMID 3942774
   MetaNetX MNXR103943

108. HMR_1061, EC 1.14.13.30
   H+ + hepoxilin A3 + NADPH + O2 -> 20-OH-hepoxilin A3 + H2O + NADP+  (endoplasmic reticulum)
   Genes: CYP4F11 or CYP4F22 or CYP4F2 or CYP4F8 or CYP4F3
   Evidence: PMID 9837935, 2377602, 10224163
   MetaNetX MNXR103942

109. HMR_1062, EC 1.13.11.31
   arachidonate + O2 -> 8(S)-HPETE  (cytosol)
   Genes: ALOX12
   KEGG R07053; MetaNetX MNXR110763

110. HMR_1064, EC 1.13.11.31
   arachidonate + O2 -> (11R)-HPETE  (cytosol)
   Genes: ALOX12
   KEGG R07047; MetaNetX MNXR110757

111. HMR_1079, EC 3.5.1.99
   arachidonate + glycerol + 5 H+ -> 2 H2O + noladin-ether  (cytosol)
   Genes: FAAH

112. HMR_3015, EC 3.1.2.2, 3.1.2.22
   arachidonyl-CoA + H2O -> arachidonate + CoA + H+  (peroxisome)
   Genes: ACOT7 or ACOT2 or PPT1 or BAAT or ACOT4 or ACOT1 or ACOT6 or PPT2 or EGFL8
   Evidence: PMID 10092594, 6151837
   KEGG R08183; MetaNetX MNXR105320, MNXR99131

113. Arachidonate 15-Lipoxygenase (HMR_0987), EC 1.13.11.33
   arachidonate + O2 -> 15(S)-HPETE  (peroxisome)
   Genes: ALOX15 or ALOX15B
   KEGG R01593

114. HMR_1018, EC 1.13.11.34
   15(S)-HPETE + O2 -> 5,6-epoxytetraene + H2O2  (peroxisome)
   Genes: ALOX5
   Evidence: PMID 9870464, 11323741
   MetaNetX MNXR103777

115. HMR_1023, EC 3.3.2.9, 3.3.2.10
   5,6-epoxytetraene + H2O <-> lipoxin B4  (peroxisome)
   Genes: EPHX2 or EPHX1
   Evidence: PMID 11323741, 9870464
   KEGG R07032; MetaNetX MNXR103779, MNXR110744

116. HMR_1028, EC 3.3.2.9, 3.3.2.10
   5,6-epoxytetraene + H2O <-> lipoxin A4  (peroxisome)
   Genes: EPHX2 or EPHX1
   Evidence: PMID 9870464, 11323741
   KEGG R07031; MetaNetX MNXR103780, MNXR110743

117. HMR_0996, EC 1.14.99.1
   arachidonate + H+ + NADPH + O2 -> 15(R)-HETE + H2O + NADP+  (peroxisome)
   Genes: PTGS2 or PTGS1

118. HMR_0999, EC 1.13.11.34
   15(R)-HETE + O2 -> (5S,6S)-epoxy-(15R)-hydroxy-ETE + H2O  (peroxisome)
   Genes: ALOX5
   Evidence: PMID 11323741, 11323741, 9870464
   MetaNetX MNXR103597

119. HMR_1003, EC 3.3.2.9, 3.3.2.10
   (5S,6S)-epoxy-(15R)-hydroxy-ETE + H2O <-> 15-epi-lipoxin A4  (peroxisome)
   Genes: EPHX2 or EPHX1
   Evidence: PMID 11323741, 9870464, 11323741
   MetaNetX MNXR103586

120. HMR_1007, EC 3.3.2.9, 3.3.2.10
   (5S,6S)-epoxy-(15R)-hydroxy-ETE + H2O <-> 15-epi-lipoxin B4  (peroxisome)
   Genes: EPHX2 or EPHX1
   Evidence: PMID 11323741, 11323741, 9870464
   MetaNetX MNXR103588

121. HMR_1034, EC 1.13.11.31
   arachidonate + O2 -> 12(S)-HPETE  (peroxisome)
   Genes: ALOX12
   KEGG R01596; MetaNetX MNXR107078

122. HMR_1048, EC 1.11.1.9
   12(S)-HPETE <-> hepoxilin A3  (peroxisome)
   Genes: GPX7 or PRDX6 or GPX8 or GPX4 or GPX2 or GPX6 or GPX3 or GPX5 or GPX1
   Evidence: PMID 9837935, 3942774, 2377602, 10224163
   KEGG R07039; MetaNetX MNXR103944

123. HMR_1054, EC 2.5.1.18
   GSH + hepoxilin A3 <-> hepoxilin A3-c  (peroxisome)
   Genes: MGST1 or GSTO2 or GSTP1 or MGST2 or GSTT2 or GSTZ1 or GSTT2B or GSTM1 or GSTM5 or GSTM3 or MGST3 or PTGES or GSTO1 or HPGDS or GSTM4 or GSTA4 or GSTA3 or GSTA5 or GSTK1 or GSTM2 or GSTA1 or GSTA2
   Evidence: PMID 9755286
   MetaNetX MNXR103945

124. HMR_1058, EC 3.3.2.9, 3.3.2.10
   H2O + hepoxilin A3 <-> trioxilin A3  (peroxisome)
   Genes: EPHX2 or EPHX1
   Evidence: PMID 3942774
   MetaNetX MNXR103943

125. Arachidonate 5-Lipoxygenase (RE2048N), EC 1.13.11.34
   O2 + 15(R)-HETE -> H2O + (5S,6S)-epoxy-(15R)-hydroxy-ETE  (nucleus)
   Genes: ALOX5
   Evidence: PMID 11323741, 9870464
   MetaNetX MNXR103597

126. Unspecific Monooxygenase (RE3287R), EC 1.14.14.1
   arachidonate + FADH2 + O2 -> FAD + H2O + 11,12-EET  (endoplasmic reticulum)
   Genes: CYP3A43 or CYP2D6 or CYP3A5 or CYP2C18 or CYP2E1 or CYP2J2 or CYP19A1 or CYP1B1 or CYP2C9 or CYP2C8 or CYP1A1 or CYP1A2 or CYP4B1 or CYP3A4 or CYP3A7 or CYP2S1 or CYP4F11 or CYP4Z1 or CYP4F12 or CYP4X1 or CYP4F8 or CYP2B6 or CYP2F1 or CYP2A13 or CYP2A7 or CYP2A6
   Evidence: PMID 8651708
   MetaNetX MNXR103863

127. Leukotriene-B4 20-Monooxygenase (RE3474R), EC 1.14.13.30
   5(S)-HETE + H+ + NADPH + O2 -> H2O + NADP+ + 20-hydroxy-5S-HETE  (endoplasmic reticulum)
   Genes: CYP4F22 or CYP4F2 or CYP4F3
   Evidence: PMID 1326548, 7929234
   MetaNetX MNXR103917

128. Arachidonate 5-Lipoxygenase (RE3475N), EC 1.13.11.34
   O2 + 2 5(S)-HETE -> 2 5,15-DiHETE  (nucleus)
   Genes: ALOX5
   Evidence: PMID 1326548, 7929234
   MetaNetX MNXR103918

129. Carbonyl Reductase (NADPH) (RE3476X), EC 1.1.1.184
   NADP+ + 5(S)-HETE <-> H+ + NADPH + 5-oxo-ETE  (peroxisome)
   Genes: DHRS4
   Evidence: PMID 1326548, 7929234
   MetaNetX MNXR103919

130. Arachidonate 12-Lipoxygenase (RE3526X), EC 1.13.11.31
   O2 + 2 5-oxo-ETE -> 2 5-oxo-12-HETE  (peroxisome)
   Evidence: PMID 1326548, 7929234
   MetaNetX MNXR103949

131. Carbonyl Reductase (NADPH) (RE3470X), EC 1.1.1.184
   leukotriene B4 + NADP+ <-> H+ + NADPH + 5-oxo-12-HETE  (peroxisome)
   Genes: DHRS4
   Evidence: PMID 1326548, 7929234
   MetaNetX MNXR103916

132. Arachidonate 5-Lipoxygenase (RE3513N), EC 1.13.11.34
   O2 + 2 12(S)-HETE -> 2 leukotriene B4  (nucleus)
   Genes: ALOX5
   Evidence: PMID 10224163, 2377602, 9837935
   MetaNetX MNXR103939

133. Glutathione Peroxidase (RE3520M), EC 1.11.1.9
   12(S)-HPETE <-> hepoxilin A3  (mitochondria)
   Genes: GPX4 or GPX1
   Evidence: PMID 10224163, 2377602, 3942774, 9837935
   MetaNetX MNXR103944

134. Glutathione Transferase (RE3521M), EC 2.5.1.18
   GSH + hepoxilin A3 <-> hepoxilin A3-c  (mitochondria)
   Genes: MGST1 or GSTZ1 or GSTK1
   Evidence: PMID 9755286
   MetaNetX MNXR103945

135. Glutathione Peroxidase (RE3520N), EC 1.11.1.9
   12(S)-HPETE <-> hepoxilin A3  (nucleus)
   Genes: GPX4
   Evidence: PMID 10224163, 2377602, 3942774, 9837935
   MetaNetX MNXR103944

136. Arachidonate 12-Lipoxygenase (RE3525N), EC 1.13.11.31
   O2 + 2 5(S)-HETE -> 2 leukotriene B4  (nucleus)
   Evidence: PMID 1326548, 7929234
   MetaNetX MNXR103948

137. Arachidonate 12-Lipoxygenase (RE3525X), EC 1.13.11.31
   O2 + 2 5(S)-HETE -> 2 leukotriene B4  (peroxisome)
   Evidence: PMID 1326548, 7929234
   MetaNetX MNXR103948